Vitamin B6 metabolism in Streptococcus pneumoniae GA44511
Subsystem of AGORA2 Streptococcus pneumoniae GA44511, a genome-scale metabolic model of Streptococcus pneumoniae GA44511, version 2.01. It holds 4 reactions and 5 genes.

reaction | equation | compartment | EC | gene rule | PMID
4-Hydroxy-L-threonine synthase | H2O + O-Phospho-4-hydroxy-L-threonine => 4-Hydroxy-L-threonine + phosphate | cytosol | 4.2.3.1 | SPAR86_RS13380 | -
Erythrose 4-phosphate dehydrogenase | D-Erythrose 4-phosphate + H2O + NAD+ <=> 4-Phospho-D-erythronate + 2 H+ + NADH | cytosol | 1.2.1.72 | 760827.3.1976.peg | -
Pyridoxine biosynthesis glutamine amidotransferase | Glyceraldehyde 3-phosphate + L-glutamine + D-ribulose 5-phosphate(2-) => L-glutamate + 3 H2O + H+ + phosphate + Pyridoxal 5-phosphate | cytosol | 2.4.2.- | SPAR86_RS10210 or SPAR86_RS10215 | -
Pyridoxal Kinase | ATP + Pyridoxal => ADP + H+ + Pyridoxal 5-phosphate | cytosol | 2.7.1.35 | 760827.3.1590_12.peg | -

Genes: SPAR86_RS13380, 760827.3.1976.peg, SPAR86_RS10210, SPAR86_RS10215, 760827.3.1590_12.peg